guanosine ribonucleotides de novo biosynthesis in an organism or community that the file does not name
Subsystem of B22L (wtscott31/megasphaera-mjr8396c-gem), a genome-scale metabolic model of an organism or community that the file does not name. It holds 7 reactions and 4 genes.

1. IMP:NAD+ oxidoreductase, EC 1.1.1.205
   H2O + NAD + IMP <=> H+ + NADH + XMP  (cytosol)
   Genes: NZ_CP007443_1_469

2. Xanthosine-5'-phosphate:ammonia ligase (AMP-forming), EC 6.3.5.2
   ATP + NH3 + XMP => PPi + 3 H+ + AMP + GMP  (cytosol)
   Genes: NZ_CP007443_1_736

3. ATP:GMP phosphotransferase, EC 2.7.4.8
   H+ + ATP + GMP <=> ADP + GDP  (cytosol)
   Genes: NZ_CP007443_1_559

4. Xanthosine-5'-phosphate:L-glutamine amido-ligase (AMP-forming), EC 6.3.5.2
   H2O + ATP + L-Glutamine + XMP => PPi + 3 H+ + AMP + L-Glutamate + GMP  (cytosol)
   Genes: NZ_CP007443_1_736

5. ATP:(d)GMP phosphotransferase, EC 2.7.4.12, 2.7.4.13, 2.7.4.9
   H+ + ATP + dGMP <=> ADP + dGDP  (cytosol)
   Genes: NZ_CP007443_1_171 or NZ_CP007443_1_559

6. 6-thioinosine 5'-monophosphate:NAD+ oxidoreductase, EC 1.1.1.205
   H2O + NAD + 6-Thioinosine 5'-monophosphate <=> H+ + NADH + 6-Thioxanthine 5'-monophosphate  (cytosol)
   Genes: NZ_CP007443_1_469

7. 6-thioxanthine 5'-monophosphate:L-glutamine amido-ligase (AMP-forming), EC 6.3.5.2
   H2O + ATP + L-Glutamine + 6-Thioxanthine 5'-monophosphate => PPi + 3 H+ + AMP + L-Glutamate + 6-Thioguanosine monophosphate  (cytosol)
   Genes: NZ_CP007443_1_736

Genes: NZ_CP007443_1_559, NZ_CP007443_1_469, NZ_CP007443_1_736, NZ_CP007443_1_171